Aminoacyl-tRNA biosynthesis - Rhodopseudomonas palustris CGA009
KEGG pathway rpa00970
Organism: Rhodopseudomonas palustris CGA009 (Prokaryotes > Bacteria > Alphaproteobacteria > Rhodopseudomonas)
The steps and any description are KEGG's general ones. This genome's genes are matched to them by orthology.
Class: Genetic Information Processing > Translation

[Reactions]
L-Asparaginyl-tRNA(Asn) => L-Aspartyl-tRNA(Asn). L-Asparaginyl-tRNA(Asn) + L-Glutamate + Orthophosphate + ADP <=> L-Aspartyl-tRNA(Asn) + L-Glutamine + ATP + H2O (R04212, EC 6.3.5.6). Catalysed by aspartyl-tRNA(Asn)/glutamyl-tRNA(Gln) amidotransferase subunit A: TX73_003905, TX73_007195, TX73_009145, gatA (TX73_016070); aspartyl-tRNA(Asn)/glutamyl-tRNA(Gln) amidotransferase subunit B: gatB (TX73_016055); aspartyl-tRNA(Asn)/glutamyl-tRNA(Gln) amidotransferase subunit C: gatC (TX73_016090).
Glutaminyl-tRNA => L-Glutamyl-tRNA(Gln). Glutaminyl-tRNA + L-Glutamate + Orthophosphate + ADP <=> L-Glutamyl-tRNA(Gln) + L-Glutamine + ATP + H2O (R03905, EC 6.3.5.7). Catalysed by aspartyl-tRNA(Asn)/glutamyl-tRNA(Gln) amidotransferase subunit A: TX73_003905, TX73_007195, TX73_009145, gatA; aspartyl-tRNA(Asn)/glutamyl-tRNA(Gln) amidotransferase subunit B: gatB; aspartyl-tRNA(Asn)/glutamyl-tRNA(Gln) amidotransferase subunit C: gatC.
L-Glutamate => L-Glutamyl-tRNA(Glu). tRNA(Glu) + L-Glutamate + ATP <=> L-Glutamyl-tRNA(Glu) + Diphosphate + AMP (R05578, EC 6.1.1.17). Catalysed by glutamyl-tRNA synthetase: gltX (TX73_015060).

[Other genes on the map]
TX73_000310: tRNA-Ala [K14218]
TX73_002160: tRNA-Ala [K14218]
TX73_022980: tRNA-Ala [K14218]
TX73_024205: tRNA-Ala [K14218]
TX73_002465: tRNA-Arg [K14219]
TX73_003290: tRNA-Arg [K14219]
TX73_003995: tRNA-Arg [K14219]
TX73_013200: tRNA-Arg [K14219]
TX73_016465: tRNA-Arg [K14219]
TX73_013350: tRNA-Asn [K14220]
TX73_015305: tRNA-Asp [K14221]
TX73_013325: tRNA-Cys [K14222]
TX73_004940: tRNA-Gln [K14223]
TX73_018040: tRNA-Gln [K14223]
TX73_001915: tRNA-Glu [K14224]
TX73_013020: tRNA-Glu [K14224]
TX73_001390: tRNA-Gly [K14225]
TX73_017100: tRNA-Gly [K14225]
TX73_024750: tRNA-Gly [K14225]
TX73_021445: tRNA-His [K14226]
TX73_022985: tRNA-Ile [K14227]
TX73_024210: tRNA-Ile [K14227]
TX73_000235: tRNA-Leu [K14228]
TX73_002800: tRNA-Leu [K14228]
TX73_015365: tRNA-Leu [K14228]
TX73_016380: tRNA-Leu [K14228]
TX73_017795: tRNA-Leu [K14228]
TX73_010570: tRNA-Lys [K14229]
TX73_013750: tRNA-Lys [K14229]
TX73_006715: tRNA-Met [K14230]
TX73_008430: tRNA-Ile [K14230]
TX73_008675: tRNA-Met [K14230]
TX73_023510: tRNA-Phe [K14231]
TX73_005555: tRNA-Pro [K14232]
TX73_013050: tRNA-Pro [K14232]
TX73_014215: tRNA-Pro [K14232]
TX73_000805: tRNA-Ser [K14233]
TX73_012425: tRNA-Ser [K14233]
TX73_012505: tRNA-Ser [K14233]
TX73_024220: tRNA-Ser [K14233]
TX73_001345: tRNA-Thr [K14234]
TX73_017405: tRNA-Thr [K14234]
TX73_023580: tRNA-Thr [K14234]
TX73_016970: tRNA-Trp [K14235]
TX73_017385: tRNA-Tyr [K14236]
TX73_004675: tRNA-Val [K14237]
TX73_008330: tRNA-Val [K14237]
TX73_015330: tRNA-Val [K14237]

[Compounds on the reference map, across all species]
L-Glutamate; Glycine; L-Alanine; L-Lysine; L-Aspartate; L-Arginine; L-Glutamine; L-Serine; L-Methionine; L-Tryptophan; L-Phenylalanine; L-Tyrosine; L-Cysteine; Tetrahydrofolate; L-Leucine; L-Histidine; L-Proline; L-Asparagine; L-Valine; L-Threonine; 10-Formyltetrahydrofolate; L-Isoleucine; L-Alanyl-tRNA; O-Phospho-L-serine; L-Lysyl-tRNA; L-Leucyl-tRNA; L-Arginyl-tRNA(Arg); Glutaminyl-tRNA; Glycyl-tRNA(Gly); L-Methionyl-tRNA; L-Seryl-tRNA(Ser); L-Valyl-tRNA(Val); L-Prolyl-tRNA(Pro); L-Tyrosyl-tRNA(Tyr); L-Aspartyl-tRNA(Asp); L-Glutamyl-tRNA(Glu); L-Histidyl-tRNA(His); L-Threonyl-tRNA(Thr); L-Cysteinyl-tRNA(Cys); L-Isoleucyl-tRNA(Ile); N-Formylmethionyl-tRNA; L-Asparaginyl-tRNA(Asn); L-Phenylalanyl-tRNA(Phe); L-Tryptophanyl-tRNA(Trp); L-Glutamyl-tRNA(Gln); L-Aspartyl-tRNA(Asn); L-Seryl-tRNA(Sec); L-Selenocysteinyl-tRNA(Sec); L-Pyrrolysine; O-Phosphoseryl-tRNA(Sec); O-Phosphoseryl-tRNA(Cys); L-Pyrrolysyl-tRNA(Pyl)

[Related pathways]
Alanine, aspartate and glutamate metabolism; Glycine, serine and threonine metabolism; Cysteine and methionine metabolism; Valine, leucine and isoleucine biosynthesis; Lysine biosynthesis; Arginine and proline metabolism; Histidine metabolism; Tryptophan metabolism; Phenylalanine, tyrosine and tryptophan biosynthesis
